Tyrosine metabolism - Mycobacterium tuberculosis variant bovis AF2122/97
KEGG pathway mbo00350
Organism: Mycobacterium tuberculosis variant bovis AF2122/97 (Prokaryotes > Bacteria > Actinomycetota > Mycobacterium)
The steps and any description are KEGG's general ones. This genome's genes are matched to them by orthology.
Class: Metabolism > Amino acid metabolism

## Reactions
- L-Tyrosine <=> 3-(4-Hydroxyphenyl)pyruvate. L-Tyrosine + 2-Oxoglutarate <=> 3-(4-Hydroxyphenyl)pyruvate + L-Glutamate (R00734, EC 2.6.1.9). Catalysed by histidinol-phosphate aminotransferase: hisC1 (BQ2027_MB1626), cobC (BQ2027_MB2256C), hisC2 (BQ2027_MB3800).
- 3,4-Dihydroxyphenylacetate => Homovanillate. S-Adenosyl-L-methionine + 3,4-Dihydroxyphenylacetate <=> S-Adenosyl-L-homocysteine + Homovanillate (R03304, EC 2.1.1.6). Catalysed by catechol O-methyltransferase: BQ2027_MB1729C.
- Tyramine => 4-Hydroxyphenylacetaldehyde. Tyramine + H2O + Oxygen <=> 4-Hydroxyphenylacetaldehyde + Ammonia + Hydrogen peroxide (R02382, EC 1.4.3.4). Catalysed by monoamine oxidase: aofH (BQ2027_MB3195).
- Succinate semialdehyde => Succinate. Succinate semialdehyde + NAD+ + H2O <=> Succinate + NADH + H+ (R00713, EC 1.2.1.16). Catalysed by succinate-semialdehyde dehydrogenase / glutarate-semialdehyde dehydrogenase: gabD1 (BQ2027_MB0239C), gabD2 (BQ2027_MB1760).
- Succinate semialdehyde => Succinate. Succinate semialdehyde + NADP+ + H2O <=> Succinate + NADPH + H+ (R00714, EC 1.2.1.16, 1.2.1.79). Catalysed by succinate-semialdehyde dehydrogenase / glutarate-semialdehyde dehydrogenase: gabD1, gabD2.
- Dopamine => 3,4-Dihydroxyphenylacetaldehyde. Dopamine + H2O + Oxygen <=> 3,4-Dihydroxyphenylacetaldehyde + Ammonia + Hydrogen peroxide (R04300, EC 1.4.3.4). Catalysed by monoamine oxidase: aofH.
- Dopamine => 3-Methoxytyramine. S-Adenosyl-L-methionine + Dopamine <=> S-Adenosyl-L-homocysteine + 3-Methoxytyramine (R04301, EC 2.1.1.6). Catalysed by catechol O-methyltransferase: BQ2027_MB1729C.
- 3-Methoxytyramine => 3-Methoxy-4-hydroxyphenylacetaldehyde. 3-Methoxytyramine + H2O + Oxygen <=> 3-Methoxy-4-hydroxyphenylacetaldehyde + Hydrogen peroxide + Ammonia (R04890, EC 1.4.3.4). Catalysed by monoamine oxidase: aofH.
- L-Noradrenaline => 3,4-Dihydroxymandelaldehyde. L-Noradrenaline + H2O + Oxygen <=> 3,4-Dihydroxymandelaldehyde + Ammonia + Hydrogen peroxide (R02532, EC 1.4.3.4). Catalysed by monoamine oxidase: aofH.
- 3,4-Dihydroxymandelate <=> 3-Methoxy-4-hydroxymandelate. S-Adenosyl-L-methionine + 3,4-Dihydroxymandelate <=> S-Adenosyl-L-homocysteine + 3-Methoxy-4-hydroxymandelate (R04887, EC 2.1.1.6). Catalysed by catechol O-methyltransferase: BQ2027_MB1729C.
- L-Noradrenaline => L-Normetanephrine. S-Adenosyl-L-methionine + L-Noradrenaline <=> S-Adenosyl-L-homocysteine + L-Normetanephrine (R02534, EC 2.1.1.6). Catalysed by catechol O-methyltransferase: BQ2027_MB1729C.
- L-Normetanephrine => 3-Methoxy-4-hydroxyphenylglycolaldehyde. L-Normetanephrine + H2O + Oxygen <=> 3-Methoxy-4-hydroxyphenylglycolaldehyde + Ammonia + Hydrogen peroxide (R04893, EC 1.4.3.4). Catalysed by monoamine oxidase: aofH.
- L-Adrenaline => 3,4-Dihydroxymandelaldehyde. L-Adrenaline + H2O + Oxygen <=> 3,4-Dihydroxymandelaldehyde + Methylamine + Hydrogen peroxide (R02919, EC 1.4.3.4). Catalysed by monoamine oxidase: aofH.
- L-Adrenaline => L-Metanephrine. S-Adenosyl-L-methionine + L-Adrenaline <=> S-Adenosyl-L-homocysteine + L-Metanephrine (R02920, EC 2.1.1.6). Catalysed by catechol O-methyltransferase: BQ2027_MB1729C.
- L-Metanephrine => 3-Methoxy-4-hydroxyphenylglycolaldehyde. L-Metanephrine + H2O + Oxygen <=> 3-Methoxy-4-hydroxyphenylglycolaldehyde + Hydrogen peroxide + Methylamine (R04894, EC 1.4.3.4). Catalysed by monoamine oxidase: aofH.
- 3,4-Dihydroxyphenylethyleneglycol <=> 3,4-Dihydroxymandelaldehyde. 3,4-Dihydroxyphenylethyleneglycol + NAD+ <=> 3,4-Dihydroxymandelaldehyde + NADH + H+ (R04880, EC 1.1.1.1). Catalysed by alcohol dehydrogenase: adhE1 (BQ2027_MB0167C), adh (BQ2027_MB1557); S-(hydroxymethyl)glutathione dehydrogenase / alcohol dehydrogenase: adhB (BQ2027_MB0784C); alcohol dehydrogenase, propanol-preferring: adhA (BQ2027_MB1893).
- 3,4-Dihydroxyphenylethyleneglycol => 3-Methoxy-4-hydroxyphenylethyleneglycol. S-Adenosyl-L-methionine + 3,4-Dihydroxyphenylethyleneglycol <=> S-Adenosyl-L-homocysteine + 3-Methoxy-4-hydroxyphenylethyleneglycol (R04881, EC 2.1.1.6). Catalysed by catechol O-methyltransferase: BQ2027_MB1729C.
